Microbial metabolism in diverse environments - Chryseobacterium gambrini
KEGG pathway cgam01120
Organism: Chryseobacterium gambrini (Prokaryotes > Bacteria > Bacteroidota > Chryseobacterium)
Projected from a reference pathway through KEGG orthologs, so not all of it need apply to this organism.
Only part of this genome's gene assignments is listed here.
Class: Pathway map

Pentose phosphate pathway, oxidative phase, glucose-6P => ribulose-5P (module M00006, complete in this genome)
1) beta-D-Glucose 6-phosphate <=> D-Glucono-1,5-lactone 6-phosphate. beta-D-Glucose 6-phosphate + NADP+ <=> D-Glucono-1,5-lactone 6-phosphate + NADPH + H+ (R02736, EC 1.1.1.363, 1.1.1.49). Catalysed by glucose-6-phosphate 1-dehydrogenase: zwf (PFY09_04155). Alternatively: beta-D-Glucose 6-phosphate + NAD+ <=> D-Glucono-1,5-lactone 6-phosphate + NADH + H+ (R10907, EC 1.1.1.363). Catalysed by glucose-6-phosphate 1-dehydrogenase: zwf.
2) D-Glucono-1,5-lactone 6-phosphate <=> 6-Phospho-D-gluconate. D-Glucono-1,5-lactone 6-phosphate + H2O <=> 6-Phospho-D-gluconate (R02035, EC 3.1.1.31). Catalysed by 6-phosphogluconolactonase: pgl (PFY09_04150).
3) 6-Phospho-D-gluconate <=> D-Ribulose 5-phosphate. 6-Phospho-D-gluconate + NADP+ <=> D-Ribulose 5-phosphate + CO2 + NADPH + H+ (R01528, EC 1.1.1.44). Catalysed by 6-phosphogluconate dehydrogenase: gndA (PFY09_04160). Alternatively: 6-Phospho-D-gluconate + NAD+ <=> D-Ribulose 5-phosphate + CO2 + NADH + H+ (R10221, EC 1.1.1.343). Catalysed by 6-phosphogluconate dehydrogenase: gndA.

Pentose phosphate pathway, non-oxidative phase, fructose-6P => ribose-5P (module M00007, complete in this genome)
1) D-Fructose 6-phosphate + D-Glyceraldehyde 3-phosphate <=> D-Erythrose 4-phosphate + D-Xylulose 5-phosphate. Reaction R01067.
2) D-Erythrose 4-phosphate + D-Fructose 6-phosphate <=> Sedoheptulose 7-phosphate + D-Glyceraldehyde 3-phosphate. Sedoheptulose 7-phosphate + D-Glyceraldehyde 3-phosphate <=> D-Erythrose 4-phosphate + D-Fructose 6-phosphate (R08575, EC 2.2.1.2). Catalysed by transaldolase: fsa (PFY09_00905), fsa (PFY09_03695).
3) Sedoheptulose 7-phosphate + D-Glyceraldehyde 3-phosphate <=> D-Ribose 5-phosphate + D-Xylulose 5-phosphate. Reaction R01641.
4) D-Xylulose 5-phosphate <=> D-Ribulose 5-phosphate. D-Ribulose 5-phosphate <=> D-Xylulose 5-phosphate (R01529, EC 5.1.3.1). Catalysed by ribulose-phosphate 3-epimerase: rpe (PFY09_01385).
5) D-Ribulose 5-phosphate <=> D-Ribose 5-phosphate. D-Ribose 5-phosphate <=> D-Ribulose 5-phosphate (R01056, EC 5.3.1.6). Catalysed by ribose 5-phosphate isomerase B: rpiB (PFY09_12900).

Pentose phosphate pathway (Pentose phosphate cycle) (module M00004, partly present)
1) beta-D-Glucose 6-phosphate <=> D-Glucono-1,5-lactone 6-phosphate. Reaction R02736 (zwf), as in step 1 of module M00006. Alternatively: Reaction R10907 (zwf), as in step 1 of module M00006.
2) D-Glucono-1,5-lactone 6-phosphate <=> 6-Phospho-D-gluconate. Reaction R02035 (pgl), as in step 2 of module M00006.
3) 6-Phospho-D-gluconate <=> D-Ribulose 5-phosphate. Reaction R01528 (gndA), as in step 3 of module M00006. Alternatively: Reaction R10221 (gndA), as in step 3 of module M00006.
4) D-Ribulose 5-phosphate <=> D-Xylulose 5-phosphate. Reaction R01529 (rpe), as in step 4 of module M00007.
5) From the product of step 3: D-Ribulose 5-phosphate <=> D-Ribose 5-phosphate. Reaction R01056 (rpiB), as in step 5 of module M00007.
6) D-Ribose 5-phosphate + D-Xylulose 5-phosphate <=> Sedoheptulose 7-phosphate + D-Glyceraldehyde 3-phosphate. Reaction R01641.
7) Sedoheptulose 7-phosphate + D-Glyceraldehyde 3-phosphate <=> D-Erythrose 4-phosphate + D-Fructose 6-phosphate. Reaction R08575 (fsa), as in step 2 of module M00007.
8) D-Erythrose 4-phosphate + D-Xylulose 5-phosphate <=> D-Fructose 6-phosphate + D-Glyceraldehyde 3-phosphate. Reaction R01067.
9) D-Fructose 6-phosphate <=> alpha-D-Glucose 6-phosphate. alpha-D-Glucose 6-phosphate <=> D-Fructose 6-phosphate (R13199, EC 5.3.1.9). Catalysed by glucose-6-phosphate isomerase: pgi (PFY09_11770).
10) alpha-D-Glucose 6-phosphate <=> beta-D-Glucose 6-phosphate (R02739, EC 5.3.1.9). Catalysed by glucose-6-phosphate isomerase: pgi.

Reductive pentose phosphate cycle (Calvin cycle) (module M00165, partly present)
1) CO2 + D-Ribulose 1,5-bisphosphate <=> 3-Phospho-D-glycerate. Reaction R00024.
2) 3-Phospho-D-glycerate <=> 3-Phospho-D-glyceroyl phosphate. Reaction R01512.
3) 3-Phospho-D-glyceroyl phosphate <=> D-Glyceraldehyde 3-phosphate. D-Glyceraldehyde 3-phosphate + Orthophosphate + NAD+ <=> 3-Phospho-D-glyceroyl phosphate + NADH + H+ (R01061, EC 1.2.1.12). Catalysed by glyceraldehyde 3-phosphate dehydrogenase (phosphorylating): gap (PFY09_09220).
4) D-Glyceraldehyde 3-phosphate <=> Glycerone phosphate (R01015, EC 5.3.1.1). Catalysed by triosephosphate isomerase (TIM): tpiA (PFY09_19740).
5) D-Glyceraldehyde 3-phosphate + Glycerone phosphate <=> D-Fructose 1,6-bisphosphate. D-Fructose 1,6-bisphosphate <=> Glycerone phosphate + D-Glyceraldehyde 3-phosphate (R01068, EC 4.1.2.13). Catalysed by fructose-bisphosphate aldolase, class II: fbaA (PFY09_12470).
6) D-Fructose 1,6-bisphosphate <=> D-Fructose 6-phosphate. D-Fructose 1,6-bisphosphate + H2O <=> D-Fructose 6-phosphate + Orthophosphate (R00762, EC 3.1.3.11). Catalysed by fructose-1,6-bisphosphatase I: fbp (PFY09_19380).
7) D-Fructose 6-phosphate + D-Glyceraldehyde 3-phosphate <=> D-Erythrose 4-phosphate + D-Xylulose 5-phosphate. Reaction R01067.
8) D-Erythrose 4-phosphate + Glycerone phosphate <=> Sedoheptulose 1,7-bisphosphate. Sedoheptulose 1,7-bisphosphate <=> Glycerone phosphate + D-Erythrose 4-phosphate (R01829, EC 4.1.2.13). Catalysed by fructose-bisphosphate aldolase, class II: fbaA.
9) From the product of step 7: D-Erythrose 4-phosphate + D-Fructose 6-phosphate <=> Sedoheptulose 7-phosphate + D-Glyceraldehyde 3-phosphate. Reaction R08575 (fsa), as in step 2 of module M00007.
10) From the product of step 8: Sedoheptulose 1,7-bisphosphate <=> Sedoheptulose 7-phosphate. Reaction R01845.
11) Sedoheptulose 7-phosphate + D-Glyceraldehyde 3-phosphate <=> D-Ribose 5-phosphate + D-Xylulose 5-phosphate. Reaction R01641.
12) D-Ribose 5-phosphate <=> D-Ribulose 5-phosphate. Reaction R01056 (rpiB), as in step 5 of module M00007.
13) From the product of step 11: D-Xylulose 5-phosphate <=> D-Ribulose 5-phosphate. Reaction R01529 (rpe), as in step 4 of module M00007.
14) D-Ribulose 5-phosphate <=> D-Ribulose 1,5-bisphosphate. Reaction R01523.

Methylcitrate cycle (module M00982, partly present)
1) Oxaloacetate + Propanoyl-CoA <=> 2-Methylcitrate. Reaction R00931.
2) 2-Methylcitrate <=> 2-Methyl-trans-aconitate. Reaction R11263.
3) 2-Methyl-trans-aconitate <=> (Z)-But-2-ene-1,2,3-tricarboxylate. Reaction R11264.
4) (Z)-But-2-ene-1,2,3-tricarboxylate <=> (2S,3R)-3-Hydroxybutane-1,2,3-tricarboxylate. (2S,3R)-3-Hydroxybutane-1,2,3-tricarboxylate <=> (Z)-But-2-ene-1,2,3-tricarboxylate + H2O (R04425, EC 4.2.1.99). Catalysed by aconitate hydratase 2 / 2-methylisocitrate dehydratase: PFY09_11535; aconitate hydratase A / 2-methylisocitrate dehydratase: PFY09_11540.
5) (2S,3R)-3-Hydroxybutane-1,2,3-tricarboxylate <=> Succinate. (2S,3R)-3-Hydroxybutane-1,2,3-tricarboxylate <=> Pyruvate + Succinate (R00409, EC 4.1.3.30). Catalysed by isocitrate/methylisocitrate lyase: aceA (PFY09_08465).
6) Succinate <=> Fumarate. Quinone + Succinate <=> Hydroquinone + Fumarate (R02164, EC 1.3.5.1). Catalysed by succinate dehydrogenase cytochrome b subunit: PFY09_10105.
7) Fumarate <=> (S)-Malate. (S)-Malate <=> Fumarate + H2O (R01082, EC 4.2.1.2). Catalysed by fumarate hydratase, class II: fumC (PFY09_11970).
8) (S)-Malate <=> Oxaloacetate. (S)-Malate + NAD+ <=> Oxaloacetate + NADH + H+ (R00342, EC 1.1.1.37). Catalysed by malate dehydrogenase: PFY09_07160. Alternatively: (S)-Malate + Quinone <=> Oxaloacetate + Hydroquinone (R00361, EC 1.1.5.4). Catalysed by malate dehydrogenase (quinone): mqo (PFY09_17635).

Further reactions
Acetyl-CoA <=> Malonyl-CoA. ATP + Acetyl-CoA + HCO3- <=> ADP + Orthophosphate + Malonyl-CoA (R00742, EC 6.4.1.2). Catalysed by acetyl-CoA carboxylase, biotin carboxylase subunit: accC (PFY09_10650); acetyl-CoA carboxylase carboxyl transferase subunit beta: accD (PFY09_12475); acetyl-CoA carboxylase biotin carboxyl carrier protein: accB (PFY09_10645).
(S)-Methylmalonyl-CoA <=> (R)-Methylmalonyl-CoA. (R)-Methylmalonyl-CoA <=> (S)-Methylmalonyl-CoA (R02765, EC 5.1.99.1). Catalysed by methylmalonyl-CoA/ethylmalonyl-CoA epimerase: mce (PFY09_16710).
(R)-Methylmalonyl-CoA <=> Succinyl-CoA (R00833, EC 5.4.99.2). Catalysed by methylmalonyl-CoA mutase: PFY09_03165, scpA (PFY09_11910).
(S)-3-Hydroxybutanoyl-CoA <=> Acetoacetyl-CoA. (S)-3-Hydroxybutanoyl-CoA + NAD+ <=> Acetoacetyl-CoA + NADH + H+ (R01975, EC 1.1.1.35). Catalysed by 3-hydroxyacyl-CoA dehydrogenase: PFY09_01995.
Acetoacetyl-CoA <=> Acetyl-CoA. 2 Acetyl-CoA <=> CoA + Acetoacetyl-CoA (R00238, EC 2.3.1.16, 2.3.1.9). Catalysed by acetyl-CoA C-acetyltransferase: PFY09_03080, PFY09_05935, PFY09_05970; acetyl-CoA acyltransferase: PFY09_01985.
Succinate <=> Succinyl-CoA. ATP + Succinate + CoA <=> ADP + Orthophosphate + Succinyl-CoA (R00405, EC 6.2.1.5). Catalysed by succinyl-CoA synthetase alpha subunit: sucD (PFY09_07615); succinyl-CoA synthetase beta subunit: sucC (PFY09_09140).
Isocitrate <=> cis-Aconitate. Isocitrate <=> cis-Aconitate + H2O (R01900, EC 4.2.1.3). Catalysed by aconitate hydratase 2 / 2-methylisocitrate dehydratase: PFY09_11535; aconitate hydratase A / 2-methylisocitrate dehydratase: PFY09_11540.
cis-Aconitate <=> Citrate. Citrate <=> cis-Aconitate + H2O (R01325, EC 4.2.1.3). Catalysed by aconitate hydratase 2 / 2-methylisocitrate dehydratase: PFY09_11535; aconitate hydratase A / 2-methylisocitrate dehydratase: PFY09_11540.
(2S)-Ethylmalonyl-CoA <=> (2R)-Ethylmalonyl-CoA (R09979, EC 5.1.99.1). Catalysed by methylmalonyl-CoA/ethylmalonyl-CoA epimerase: mce.
2-Oxoglutarate <=> L-Glutamate. L-Glutamate + NADP+ + H2O <=> 2-Oxoglutarate + Ammonia + NADPH + H+ (R00248, EC 1.4.1.4). Catalysed by glutamate dehydrogenase (NADP+): gdhA (PFY09_12310).
2-Phospho-D-glycerate <=> Phosphoenolpyruvate. 2-Phospho-D-glycerate <=> Phosphoenolpyruvate + H2O (R00658, EC 4.2.1.11). Catalysed by enolase 1/2/3: eno (PFY09_15265).
2-Hydroxy-6-ketononatrienedioate <=> 2-Hydroxy-2,4-pentadienoate. 2-Hydroxy-6-ketononatrienedioate + H2O <=> 2-Hydroxy-2,4-pentadienoate + Fumarate (R06789, EC 3.7.1.14). Catalysed by 2-hydroxy-6-oxonona-2,4-dienedioate hydrolase: PFY09_13415.
Phenylacetyl-CoA <=> 2-(1,2-Epoxy-1,2-dihydrophenyl)acetyl-CoA. Phenylacetyl-CoA + Oxygen + NADPH + H+ <=> 2-(1,2-Epoxy-1,2-dihydrophenyl)acetyl-CoA + H2O + NADP+ (R09838, EC 1.14.13.149). Catalysed by ring-1,2-phenylacetyl-CoA epoxidase subunit PaaB: paaB (PFY09_15815); ring-1,2-phenylacetyl-CoA epoxidase subunit PaaC: paaC (PFY09_15820); ring-1,2-phenylacetyl-CoA epoxidase subunit PaaD: paaJ (PFY09_15830).
2-(1,2-Epoxy-1,2-dihydrophenyl)acetyl-CoA <=> 2-Oxepin-2(3H)-ylideneacetyl-CoA (R09837, EC 5.3.3.18). Catalysed by 2-(1,2-epoxy-1,2-dihydrophenyl)acetyl-CoA isomerase: PFY09_15835.
2-Oxepin-2(3H)-ylideneacetyl-CoA <=> 3-Oxo-5,6-dehydrosuberyl-CoA semialdehyde. 2-Oxepin-2(3H)-ylideneacetyl-CoA + H2O <=> 3-Oxo-5,6-dehydrosuberyl-CoA semialdehyde (R09836, EC 3.3.2.12). Catalysed by oxepin-CoA hydrolase / 3-oxo-5,6-dehydrosuberyl-CoA semialdehyde dehydrogenase: paaZ (PFY09_15880).
3-Oxo-5,6-dehydrosuberyl-CoA semialdehyde <=> 3-Oxo-5,6-dehydrosuberyl-CoA. 3-Oxo-5,6-dehydrosuberyl-CoA semialdehyde + NADP+ + H2O <=> 3-Oxo-5,6-dehydrosuberyl-CoA + NADPH + H+ (R09820, EC 1.2.1.91). Catalysed by oxepin-CoA hydrolase / 3-oxo-5,6-dehydrosuberyl-CoA semialdehyde dehydrogenase: paaZ.
3-Oxo-5,6-dehydrosuberyl-CoA <=> 5-Carboxy-2-pentenoyl-CoA. 3-Oxo-5,6-dehydrosuberyl-CoA + CoA <=> 5-Carboxy-2-pentenoyl-CoA + Acetyl-CoA (R09839, EC 2.3.1.223). Catalysed by 2-(1,2-epoxy-1,2-dihydrophenyl)acetyl-CoA isomerase: PFY09_15835.
3-Oxoadipyl-CoA <=> Succinyl-CoA. Succinyl-CoA + Acetyl-CoA <=> CoA + 3-Oxoadipyl-CoA (R00829, EC 2.3.1.16, 2.3.1.174). Catalysed by acetyl-CoA acyltransferase: PFY09_01985; 3-oxoadipyl-CoA thiolase: pcaF (PFY09_15870).
Acetate <=> Acetyl-CoA. ATP + Acetate + CoA <=> AMP + Diphosphate + Acetyl-CoA (R00235, EC 6.2.1.1). Catalysed by acetyl-CoA synthetase: acs (PFY09_00460).
5,10-Methylenetetrahydrofolate <=> 5-Methyltetrahydrofolate. 5-Methyltetrahydrofolate + NAD+ <=> 5,10-Methylenetetrahydrofolate + NADH + H+ (R07168, EC 1.5.1.54). Catalysed by methylenetetrahydrofolate reductase (NADH): metF (PFY09_15520).
(2R)-3-Sulfolactate <=> 3-Sulfopyruvate. (2R)-3-Sulfolactate + NAD+ <=> 3-Sulfopyruvate + NADH + H+ (R07136, EC 1.1.1.37). Catalysed by malate dehydrogenase: PFY09_07160.
L-Aspartate <=> 4-Phospho-L-aspartate. ATP + L-Aspartate <=> ADP + 4-Phospho-L-aspartate (R00480, EC 2.7.2.4). Catalysed by bifunctional aspartokinase / homoserine dehydrogenase 1: thrA (PFY09_08925).
4-Phospho-L-aspartate <=> L-Aspartate 4-semialdehyde. L-Aspartate 4-semialdehyde + Orthophosphate + NADP+ <=> 4-Phospho-L-aspartate + NADPH + H+ (R02291, EC 1.2.1.11). Catalysed by aspartate-semialdehyde dehydrogenase: PFY09_14425.
L-Ribulose 5-phosphate <=> D-Xylulose 5-phosphate (R05850, EC 5.1.3.4). Catalysed by L-ribulose-5-phosphate 4-epimerase: PFY09_00840.
D-Galacturonate <=> D-Tagaturonate (R01983, EC 5.3.1.12). Catalysed by glucuronate isomerase: uxaC (PFY09_00765), uxaC (PFY09_17165).
D-Fructose 6-phosphate <=> D-Fructose 1,6-bisphosphate. ATP + D-Fructose 6-phosphate <=> ADP + D-Fructose 1,6-bisphosphate (R00756, EC 2.7.1.11). Catalysed by 6-phosphofructokinase 1: pfkA (PFY09_09215).
Oxaloacetate <=> Phosphoenolpyruvate. ATP + Oxaloacetate <=> ADP + Phosphoenolpyruvate + CO2 (R00341, EC 4.1.1.49). Catalysed by phosphoenolpyruvate carboxykinase (ATP): pckA (PFY09_14815).
(S)-Malate <=> Pyruvate + CO2. (S)-Malate + NADP+ <=> Pyruvate + CO2 + NADPH + H+ (R00216, EC 1.1.1.40). Catalysed by malate dehydrogenase (oxaloacetate-decarboxylating)(NADP+): PFY09_16150.
Sulfate <=> Adenylyl sulfate. ATP + Sulfate <=> Diphosphate + Adenylyl sulfate (R00529, EC 2.7.7.4). Catalysed by sulfate adenylyltransferase subunit 2: cysD (PFY09_20380).
Acetaldehyde <=> Acetate. Acetaldehyde + NADP+ + H2O <=> Acetate + NADPH + H+ (R00711, EC 1.2.1.-). Catalysed by aldehyde dehydrogenase: PFY09_19270.
Succinate + 2-Hydroxy-2,4-pentadienoate <=> 2-Hydroxy-6-oxonona-2,4-diene-1,9-dioate. 2-Hydroxy-2,4-pentadienoate + Succinate <=> 2-Hydroxy-6-oxonona-2,4-diene-1,9-dioate + H2O (R02603, EC 3.7.1.14). Catalysed by 2-hydroxy-6-oxonona-2,4-dienedioate hydrolase: PFY09_13415.
Fumarate + Acetoacetate <=> 4-Fumarylacetoacetate. Acetoacetate + Fumarate <=> 4-Fumarylacetoacetate + H2O (R01364, EC 3.7.1.2). Catalysed by fumarylacetoacetase: fahA (PFY09_18320).
(S)-Malate <=> Glyoxylate. (S)-Malate + CoA <=> Acetyl-CoA + H2O + Glyoxylate (R00472, EC 2.3.3.9). Catalysed by malate synthase: aceB (PFY09_08470).
Pyruvate <=> Phosphoenolpyruvate. ATP + Pyruvate <=> ADP + Phosphoenolpyruvate (R00200, EC 2.7.1.40). Catalysed by pyruvate kinase: pyk (PFY09_10025).
Pyruvate <=> Acetyl-CoA. Pyruvate + CoA + NAD+ <=> Acetyl-CoA + CO2 + NADH + H+ (R00209, EC 1.2.1.104). Catalysed by pyruvate dehydrogenase E1 component subunit alpha: pdhA (PFY09_01835); dihydrolipoyl dehydrogenase: lpdA (PFY09_03615), lpdA (PFY09_05245).
2-Oxoglutarate <=> Succinyl-CoA. 2-Oxoglutarate + CoA + NAD+ <=> Succinyl-CoA + CO2 + NADH + H+ (R08549, EC 1.2.1.105). Catalysed by dihydrolipoyl dehydrogenase: lpdA; 2-oxoglutarate dehydrogenase E2 component (dihydrolipoamide succinyltransferase): PFY09_03265.
L-Glutamate <=> L-Glutamyl-tRNA(Glu). tRNA(Glu) + L-Glutamate + ATP <=> L-Glutamyl-tRNA(Glu) + Diphosphate + AMP (R05578, EC 6.1.1.17). Catalysed by glutamyl-tRNA synthetase: gltX (PFY09_10685).
L-Glutamyl-tRNA(Glu) <=> (S)-4-Amino-5-oxopentanoate. L-Glutamyl-tRNA(Glu) + NADPH + H+ <=> (S)-4-Amino-5-oxopentanoate + tRNA(Glu) + NADP+ (R04109, EC 1.2.1.70). Catalysed by glutamyl-tRNA reductase: hemA (PFY09_13940).
(S)-4-Amino-5-oxopentanoate <=> 5-Aminolevulinate. 5-Aminolevulinate <=> (S)-4-Amino-5-oxopentanoate (R02272, EC 5.4.3.8). Catalysed by glutamate-1-semialdehyde 2,1-aminomutase: hemL (PFY09_06935).
5-Aminolevulinate <=> Porphobilinogen. 2 5-Aminolevulinate <=> Porphobilinogen + 2 H2O (R00036, EC 4.2.1.24). Catalysed by porphobilinogen synthase: hemB (PFY09_07590).
Porphobilinogen <=> Hydroxymethylbilane. 4 Porphobilinogen + H2O <=> Hydroxymethylbilane + 4 Ammonia (R00084, EC 2.5.1.61). Catalysed by hydroxymethylbilane synthase: hemC (PFY09_13935).
Hydroxymethylbilane <=> Uroporphyrinogen III. Hydroxymethylbilane <=> Uroporphyrinogen III + H2O (R03165, EC 4.2.1.75). Catalysed by uroporphyrinogen-III synthase: PFY09_14245.
Isocitrate <=> Glyoxylate. Isocitrate <=> Succinate + Glyoxylate (R00479, EC 4.1.3.1). Catalysed by isocitrate/methylisocitrate lyase: aceA.
3-Phospho-D-glycerate <=> 3-Phosphonooxypyruvate. 3-Phospho-D-glycerate + NAD+ <=> 3-Phosphonooxypyruvate + NADH + H+ (R01513, EC 1.1.1.95). Catalysed by D-3-phosphoglycerate dehydrogenase / 2-oxoglutarate reductase: PFY09_01480.
D-Glyceraldehyde 3-phosphate <=> 3-Phospho-D-glycerate. D-Glyceraldehyde 3-phosphate + NADP+ + H2O <=> 3-Phospho-D-glycerate + NADPH + H+ (R01058, EC 1.2.1.9). Catalysed by glyceraldehyde-3-phosphate dehydrogenase (NADP+): PFY09_04530.
2-Phospho-D-glycerate <=> 3-Phospho-D-glycerate (R01518, EC 5.4.2.12). Catalysed by 2,3-bisphosphoglycerate-independent phosphoglycerate mutase: gpmI (PFY09_01690).
alpha-D-Glucose 6-phosphate <=> beta-D-Fructose 6-phosphate (R02740, EC 5.3.1.9). Catalysed by glucose-6-phosphate isomerase: pgi.
L-Aspartate 4-semialdehyde <=> (2S,4S)-4-Hydroxy-2,3,4,5-tetrahydrodipicolinate. L-Aspartate 4-semialdehyde + Pyruvate <=> (2S,4S)-4-Hydroxy-2,3,4,5-tetrahydrodipicolinate + H2O (R10147, EC 4.3.3.7). Catalysed by 4-hydroxy-tetrahydrodipicolinate synthase: dapA (PFY09_17685).
3-Hydroxypimeloyl-CoA <=> 3-Oxopimeloyl-CoA. 3-Hydroxypimeloyl-CoA + NAD+ <=> 3-Oxopimeloyl-CoA + NADH + H+ (R05305, EC 1.1.1.35). Catalysed by 3-hydroxyacyl-CoA dehydrogenase: PFY09_01995.
3-Oxopimeloyl-CoA <=> Glutaryl-CoA. 3-Oxopimeloyl-CoA + CoA <=> Glutaryl-CoA + Acetyl-CoA (R05586, EC 2.3.1.16). Catalysed by acetyl-CoA acyltransferase: PFY09_01985.
Xanthine <=> Urate. Xanthine + NAD+ + H2O <=> Urate + NADH + H+ (R02103, EC 1.17.1.4). Catalysed by xanthine dehydrogenase YagR molybdenum-binding subunit: PFY09_05030; xanthine dehydrogenase YagS FAD-binding subunit: PFY09_05035; xanthine dehydrogenase YagT iron-sulfur-binding subunit: PFY09_05040.
5-Hydroxyisourate <=> 5-Hydroxy-2-oxo-4-ureido-2,5-dihydro-1H-imidazole-5-carboxylate. 5-Hydroxyisourate + H2O <=> 5-Hydroxy-2-oxo-4-ureido-2,5-dihydro-1H-imidazole-5-carboxylate (R06601, EC 3.5.2.17). Catalysed by 5-hydroxyisourate hydrolase: uraH (PFY09_04995).
UDP-glucose <=> UDP-glucuronate. UDP-glucose + H2O + 2 NAD+ <=> UDP-glucuronate + 2 NADH + 2 H+ (R00286, EC 1.1.1.22). Catalysed by UDPglucose 6-dehydrogenase: PFY09_14760.
Ethanol <=> Acetaldehyde. Ethanol + NADP+ <=> Acetaldehyde + NADPH + H+ (R00746, EC 1.1.1.2). Catalysed by alcohol dehydrogenase (NADP+): PFY09_05995.
Ethanol <=> Acetaldehyde. Ethanol + NAD+ <=> Acetaldehyde + NADH + H+ (R00754, EC 1.1.1.1). Catalysed by alcohol dehydrogenase, propanol-preferring: adhP (PFY09_19275).
D-Fructose 1-phosphate <=> Glycerone phosphate. D-Fructose 1-phosphate <=> Glycerone phosphate + D-Glyceraldehyde (R02568, EC 4.1.2.13). Catalysed by fructose-bisphosphate aldolase, class II: fbaA.
D-Glucono-1,5-lactone <=> D-Gluconic acid. D-Glucono-1,5-lactone + H2O <=> D-Gluconic acid (R01519, EC 3.1.1.17). Catalysed by gluconolactonase: PFY09_20140.
beta-D-Glucose <=> beta-D-Glucose 6-phosphate. ATP + beta-D-Glucose <=> ADP + beta-D-Glucose 6-phosphate (R01600, EC 2.7.1.2). Catalysed by glucokinase: PFY09_06430; glucokinase: PFY09_13505.
alpha-D-Glucose <=> alpha-D-Glucose 6-phosphate. ATP + alpha-D-Glucose <=> ADP + alpha-D-Glucose 6-phosphate (R01786, EC 2.7.1.2). Catalysed by glucokinase: PFY09_06430; glucokinase: PFY09_13505.
D-Glucose 1-phosphate <=> alpha-D-Glucose 6-phosphate (R00959, EC 5.4.2.2). Catalysed by phosphoglucomutase: PFY09_02910.
D-Glucuronate <=> D-Fructuronate (R01482, EC 5.3.1.12). Catalysed by glucuronate isomerase: uxaC.
Pyridoxamine <=> Pyridoxal. Pyridoxamine + H2O + Oxygen <=> Pyridoxal + Ammonia + Hydrogen peroxide (R01710, EC 1.4.3.5). Catalysed by pyridoxamine 5'-phosphate oxidase: pdxH (PFY09_08200).
Pyridoxine <=> Pyridoxal. Pyridoxine + Oxygen <=> Pyridoxal + Hydrogen peroxide (R01711, EC 1.4.3.5). Catalysed by pyridoxamine 5'-phosphate oxidase: pdxH.
L-Homoserine <=> O-Phospho-L-homoserine. ATP + L-Homoserine <=> ADP + O-Phospho-L-homoserine (R01771, EC 2.7.1.39). Catalysed by homoserine kinase: PFY09_08930.
O-Phospho-L-homoserine <=> L-Threonine. O-Phospho-L-homoserine + H2O <=> L-Threonine + Orthophosphate (R01466, EC 4.2.3.1). Catalysed by threonine synthase: thrC (PFY09_08935).
L-Homoserine <=> L-Aspartate 4-semialdehyde. L-Homoserine + NAD+ <=> L-Aspartate 4-semialdehyde + NADH + H+ (R01773, EC 1.1.1.3). Catalysed by bifunctional aspartokinase / homoserine dehydrogenase 1: thrA.
L-Homoserine <=> L-Aspartate 4-semialdehyde. L-Homoserine + NADP+ <=> L-Aspartate 4-semialdehyde + NADPH + H+ (R01775, EC 1.1.1.3). Catalysed by bifunctional aspartokinase / homoserine dehydrogenase 1: thrA.
Pectin <=> Pectate. Pectin + n H2O <=> n Methanol + Pectate (R02362, EC 3.1.1.11). Catalysed by pectinesterase: PFY09_17100, PFY09_17140.
Pectate <=> 4-(4-Deoxy-alpha-D-gluc-4-enuronosyl)-D-galacturonate. Pectate <=> 4-(4-Deoxy-alpha-D-gluc-4-enuronosyl)-D-galacturonate + Pectate (R02361, EC 4.2.2.2). Catalysed by pectate lyase: PFY09_17080.
epsilon-Caprolactone <=> 6-Hydroxyhexanoic acid. epsilon-Caprolactone + H2O <=> 6-Hydroxyhexanoic acid (R03751, EC 3.1.1.17). Catalysed by gluconolactonase: PFY09_20140.
LL-2,6-Diaminoheptanedioate <=> meso-2,6-Diaminoheptanedioate (R02735, EC 5.1.1.7). Catalysed by diaminopimelate epimerase: dapF (PFY09_00350).
meso-2,6-Diaminoheptanedioate <=> L-Lysine. meso-2,6-Diaminoheptanedioate <=> L-Lysine + CO2 (R00451, EC 4.1.1.20). Catalysed by diaminopimelate decarboxylase: lysA (PFY09_13760).
2-Carboxy-2,5-dihydro-5-oxofuran-2-acetate <=> 2-Oxo-2,3-dihydrofuran-5-acetate. 2-Carboxy-2,5-dihydro-5-oxofuran-2-acetate <=> 2-Oxo-2,3-dihydrofuran-5-acetate + CO2 (R03470, EC 4.1.1.44). Catalysed by 4-carboxymuconolactone decarboxylase: PFY09_06005.
D-Allose 6-phosphate <=> D-Allulose 6-phosphate (R09030, EC 5.3.1.6). Catalysed by ribose 5-phosphate isomerase B: rpiB.
3-Hydroxy-3-(4-methylpent-3-en-1-yl)glutaryl-CoA <=> 7-Methyl-3-oxo-6-octenoyl-CoA. 3-Hydroxy-3-(4-methylpent-3-en-1-yl)glutaryl-CoA <=> 7-Methyl-3-oxo-6-octenoyl-CoA + Acetate (R08090, EC 4.1.3.4). Catalysed by hydroxymethylglutaryl-CoA lyase: PFY09_12375.
7-Methyl-3-oxo-6-octenoyl-CoA <=> 5-Methylhex-4-enoyl-CoA + Acetyl-CoA. 7-Methyl-3-oxo-6-octenoyl-CoA + CoA <=> 5-Methylhex-4-enoyl-CoA + Acetyl-CoA (R08091, EC 2.3.1.16). Catalysed by acetyl-CoA acyltransferase: PFY09_01985.
5-Methyl-3-oxo-4-hexenoyl-CoA <=> 3-Methylcrotonyl-CoA. 5-Methyl-3-oxo-4-hexenoyl-CoA + CoA <=> 3-Methylcrotonyl-CoA + Acetyl-CoA (R08095, EC 2.3.1.16). Catalysed by acetyl-CoA acyltransferase: PFY09_01985.
O-Phospho-L-serine <=> 3-Phosphonooxypyruvate. O-Phospho-L-serine + 2-Oxoglutarate <=> 3-Phosphonooxypyruvate + L-Glutamate (R04173, EC 2.6.1.52). Catalysed by phosphoserine aminotransferase: serC (PFY09_01485).
2,3,4,5-Tetrahydrodipicolinate <=> (2S,4S)-4-Hydroxy-2,3,4,5-tetrahydrodipicolinate. 2,3,4,5-Tetrahydrodipicolinate + NAD+ + H2O <=> (2S,4S)-4-Hydroxy-2,3,4,5-tetrahydrodipicolinate + NADH + H+ (R04198, EC 1.17.1.8). Catalysed by 4-hydroxy-tetrahydrodipicolinate reductase: dapB (PFY09_19095).
2,3,4,5-Tetrahydrodipicolinate <=> (2S,4S)-4-Hydroxy-2,3,4,5-tetrahydrodipicolinate. 2,3,4,5-Tetrahydrodipicolinate + NADP+ + H2O <=> (2S,4S)-4-Hydroxy-2,3,4,5-tetrahydrodipicolinate + NADPH + H+ (R04199, EC 1.17.1.8). Catalysed by 4-hydroxy-tetrahydrodipicolinate reductase: dapB.
N-Succinyl-LL-2,6-diaminoheptanedioate <=> N-Succinyl-2-L-amino-6-oxoheptanedioate. N-Succinyl-LL-2,6-diaminoheptanedioate + 2-Oxoglutarate <=> N-Succinyl-2-L-amino-6-oxoheptanedioate + L-Glutamate (R04475, EC 2.6.1.17). Catalysed by acetylornithine/N-succinyldiaminopimelate aminotransferase: PFY09_08235.
trans-3-Chloro-2-propene-1-ol <=> trans-3-Chloroallyl aldehyde. trans-3-Chloro-2-propene-1-ol + NAD+ <=> trans-3-Chloroallyl aldehyde + NADH + H+ (R05233, EC 1.1.1.1). Catalysed by alcohol dehydrogenase, propanol-preferring: adhP.
cis-3-Chloro-2-propene-1-ol <=> cis-3-Chloroallyl aldehyde. cis-3-Chloro-2-propene-1-ol + NAD+ <=> cis-3-Chloroallyl aldehyde + NADH + H+ (R05234, EC 1.1.1.1). Catalysed by alcohol dehydrogenase, propanol-preferring: adhP.
Benzoylacetyl-CoA <=> Benzoyl-CoA. Benzoylacetyl-CoA + CoA <=> Benzoyl-CoA + Acetyl-CoA (R05506, EC 2.3.1.16). Catalysed by acetyl-CoA acyltransferase: PFY09_01985.
D-Mannonate <=> 2-Dehydro-3-deoxy-D-gluconate. D-Mannonate <=> 2-Dehydro-3-deoxy-D-gluconate + H2O (R05606, EC 4.2.1.8). Catalysed by mannonate dehydratase: uxuA (PFY09_00755).
1-Hydroxymethylnaphthalene <=> 1-Naphthaldehyde. 1-Hydroxymethylnaphthalene + NAD+ <=> 1-Naphthaldehyde + NADH + H+ (R06917, EC 1.1.1.1). Catalysed by alcohol dehydrogenase, propanol-preferring: adhP.
(2-Naphthyl)methanol <=> 2-Naphthaldehyde. (2-Naphthyl)methanol + NAD+ <=> 2-Naphthaldehyde + NADH + H+ (R06927, EC 1.1.1.1). Catalysed by alcohol dehydrogenase, propanol-preferring: adhP.
3,24-Dioxocholest-4-en-26-oyl-CoA <=> 3-Oxochol-4-en-24-oyl-CoA. 3,24-Dioxocholest-4-en-26-oyl-CoA + CoA <=> 3-Oxochol-4-en-24-oyl-CoA + Propanoyl-CoA (R13467, EC 2.3.1.16). Catalysed by acetyl-CoA acyltransferase: PFY09_01985.
3,22-Dioxochol-4-en-24-oyl-CoA <=> 3-Oxopregnene-20-carboxyl-CoA. 3,22-Dioxochol-4-en-24-oyl-CoA + CoA <=> 3-Oxopregnene-20-carboxyl-CoA + Acetyl-CoA (R13471, EC 2.3.1.16). Catalysed by acetyl-CoA acyltransferase: PFY09_01985.
3-[(3aS,4S,5R,7aS)-5-Hydroxy-7a-methyl-1-oxooctahydro-1H-inden-4-yl]-3-oxopropanoyl-CoA <=> (3aS,4S,5R,7aS)-5-Hydroxy-7a-methyl-1-oxooctahydro-1H-indene-4-carboxyl-CoA + Acetyl-CoA. 3-[(3aS,4S,5R,7aS)-5-Hydroxy-7a-methyl-1-oxooctahydro-1H-inden-4-yl]-3-oxopropanoyl-CoA + CoA <=> (3aS,4S,5R,7aS)-5-Hydroxy-7a-methyl-1-oxooctahydro-1H-indene-4-carboxyl-CoA + Acetyl-CoA (R13479, EC 2.3.1.16). Catalysed by acetyl-CoA acyltransferase: PFY09_01985.
9-Carboxy-6-methyl-3,7-dioxononanoyl-CoA <=> 7-Carboxy-4-methyl-5-oxoheptanoyl-CoA. 9-Carboxy-6-methyl-3,7-dioxononanoyl-CoA + CoA <=> 7-Carboxy-4-methyl-5-oxoheptanoyl-CoA + Acetyl-CoA (R13483, EC 2.3.1.16). Catalysed by acetyl-CoA acyltransferase: PFY09_01985.

Other genes on the map
kduI (PFY09_17155): 4-deoxy-L-threo-5-hexosulose-uronate ketol-isomerase [K01815; EC 5.3.1.17]

Modules complete in this genome
Pentose phosphate pathway, oxidative phase, glucose-6P => ribulose-5P (M00006)
Pentose phosphate pathway, non-oxidative phase, fructose-6P => ribose-5P (M00007)
